One subsystem of GCF_000311745_Av (hariszaf/metabolic_toy_model), a genome-scale metabolic model of an organism or community that the file does not name: 7 reactions and 4 genes.
The model file names no subsystems; reactions are grouped by the subsystem or pathway that their identifiers have in BiGG, VMH, KEGG or MetaCyc, so a group may be only a fragment of its pathway.

- DGDP + H+ + Phosphoenolpyruvate => DGTP + Pyruvate in the cytosol. DGTP:pyruvate 2-O-phosphotransferase, cytosol (EC 2.7.1.40), encoded by NZ_HE978531_1_701.
- ADP + ATP + 4 H+ => P1,P3-Bis(5-adenosyl) triphosphate + Diphosphate in the cytosol. AP3S, encoded by NZ_HE978531_1_776.
- H2O + P1,P3-Bis(5-adenosyl) triphosphate => ADP + AMP + 5 H+ in the cytosol. TPHAP, no gene assigned.
- ATP + Deoxyguanosine => ADP + DGMP + H+ in the cytosol. Deoxyguanosine kinase (EC 2.7.1.113, 2.7.1.145, 2.7.1.74), encoded by NZ_HE978531_1_349.
- ATP + GTP + 6 H+ => AMP + PppGpp in the cytosol. GDPDPKE, encoded by NZ_HE978531_1_405.
- H2O + PppGpp => GTP + 7 H+ + Diphosphate in the cytosol. PPGPPDPE, encoded by NZ_HE978531_1_405.
- DADP + H+ + Phosphoenolpyruvate => DATP + Pyruvate in the cytosol. DATP:pyruvate O2-phosphotransferase Purine metabolism EC:2.7.1.40, encoded by NZ_HE978531_1_701.

Genes: NZ_HE978531_1_701, NZ_HE978531_1_776, NZ_HE978531_1_349, NZ_HE978531_1_405

Subsystem: Purine metabolism